Pathway: Carbon fixation pathways in prokaryotes - Promicromonospora sp. MS192
KEGG pathway proz00720
Organism: Promicromonospora sp. MS192 (Prokaryotes > Bacteria > Actinomycetota > Promicromonospora)
Derived from the reference map by orthology, which does not show that the pathway is active here.
Only part of this genome's gene assignments is listed here.
Class: Metabolism > Energy metabolism

Carbon fixation is an important pathway for autotrophs living in various environments. Plants and cyanobacteria fix CO2 as organic compounds using solar energy mainly by the reductive pentose phosphate cycle (also called Calvin cycle, Calvin-Benson cycle, or Calvin-Benson-Bassham cycle). There are, at least, five additional carbon fixation pathways known to exist in autotrophic bacteria and archaea, which differ in reducing compounds, energy source, and oxygen sensitivity of enzymes. (i) The reductive citric acid cycle (Arnon-Buchanan cycle) is found in microaerophiles and anaerobes, such as green sulfur bacteria. In one complete turn of this cycle, four molecules of CO2 are fixed by the enzymes that are sensitive to oxygen, resulting in the production of one molecule of oxaloacetate, which is itself an intermediate of the cycle. (ii) The reductive acetyl-CoA pathway (Wood-Ljungdahl pathway) is found in strictly anaerobic bacteria and archaea (Proteobacteria, Planctomycetes, Spirochaetes, and Euryarchaeota), some of which are methane-forming. A bifunctional enzyme, carbon monoxide dehydrogenase/acetyl-CoA synthase, catalyzes the reactions from CO2 to CO and from CO2 to a methyl group, and then to generate acetyl-CoA. (iii) The 3-hydroxypropionate bicycle is found in some green non-sulphur bacteria of the family Chloroflexaceae. In one complete turn of this bicycle, three molecules of bicarbonate are converted into one molecule of pyruvate. In addition, this bicycle provides the secondary benefit of useful intermediates for biosynthesis: acetyl-CoA, glyoxylate, and succinyl-CoA. (iv) The hydroxypropionate-hydroxybutyrate cycle is found in aerobic Crenarchaeota, Acidianus, Metallosphaera, and Sulfolobales. Some of the intermediates and the carboxylation reactions are the same as in the 3-hydroxypropionate bicycle. One complete turn of this cycle generates two molecules of acetyl-CoA, one of which is reutilized in the the cycle and the other is removed for cell material biosynthesis. (v) The dicarboxylate-hydroxybutyrate cycle was named after its intermediates: succinate (a kind of dicarboxylate) and hydroxybutyrate. This cycle has been found only in Ignicoccus hospitals, a strictly anaerobic hyperthermophilic archaea. Recent genome study suggests that this cycle may exist in Desulfurococcales (to which Ignicoccus belongs) and Thermoproteales (a taxon close to the origin of archaea). The first half of the cycle, from acetyl-CoA to succinate-CoA, corresponds to the reductive citric acid cycle and the latter half of the cycle, from succinate-CoA to two molecules of acetyl-CoA, corresponds to the hydroxypropionate-hydroxybutyrate cycle.

Reactions:
Succinate => Succinyl-CoA. ATP + Succinate + CoA <=> ADP + Orthophosphate + Succinyl-CoA (R00405, EC 6.2.1.5). Catalysed by succinyl-CoA synthetase alpha subunit: sucD (ACO229_17890); succinyl-CoA synthetase beta subunit: sucC (ACO229_17895).
2-Oxoglutarate => Isocitrate. Isocitrate + NADP+ <=> 2-Oxoglutarate + CO2 + NADPH + H+ (R00267, EC 1.1.1.42). Catalysed by isocitrate dehydrogenase: ACO229_17820.
Acetyl-CoA <=> Acetyl phosphate. Acetyl-CoA + Orthophosphate <=> CoA + Acetyl phosphate (R00230, EC 2.3.1.8). Catalysed by phosphate acetyltransferase: pta (ACO229_18215).
Acetate => Acetyl-CoA. ATP + Acetate + CoA <=> AMP + Diphosphate + Acetyl-CoA (R00235, EC 6.2.1.1). Catalysed by acetyl-CoA synthetase: acs (ACO229_20210).

Modules complete in this genome:
Phosphate acetyltransferase-acetate kinase pathway, acetyl-CoA => acetate (M00579)
